AGORA2 Salmonella enterica subsp enterica serovar Agona str 24 H 04: Fluorobenzoate degradation
Organism: Salmonella enterica subsp enterica serovar Agona str 24 H 04
3 reactions and 1 gene.

- 3-Fluorocyclohexadiene-cis,cis-1,2-diol-1-carboxylate + NAD+ -> 3-Fluorocatechol + CO2 + NADH in the cytosol. 3-fluorocyclohexadiene-cis,cis-1,2-diol-1-carboxylate:NAD+oxidoreductase (decarboxylating), encoded by WP_001112174.1.
- 4-Fluorocyclohexadiene-cis,cis-1,2-diol-1-carboxylate + NAD+ <-> 4-Fluorocatechol + CO2 + NADH in the cytosol. 4-fluorocyclohexadiene-cis,cis-1,2-diol-1-carboxylate:NAD+oxidoreductase (decarboxylating), encoded by WP_001112174.1.
- 5-Fluorocyclohexadiene-cis,cis-1,2-diol-1-carboxylate + NAD+ <-> 4-Fluorocatechol + CO2 + NADH in the cytosol. 5-Fluorocyclohexadiene-cis,cis-1,2-diol-1-carboxylate:NAD+oxidoreductase (decarboxylating), encoded by WP_001112174.1.